# Limonene and pinene degradation - Rhodococcus sp. M8-35
KEGG pathway rhmz00903
Organism: Rhodococcus sp. M8-35 (Prokaryotes > Bacteria > Actinomycetota > Rhodococcus)
Projected from a reference pathway through KEGG orthologs, so not all of it need apply to this organism.
Only part of this genome's gene assignments is listed here.
Class: Metabolism > Metabolism of terpenoids and polyketides

## Reactions
* Perillyl aldehyde => Perillic acid. Perillyl aldehyde + H2O + NAD+ <=> Perillic acid + NADH + H+ (R06366, EC 1.2.1.3). Catalysed by aldehyde dehydrogenase (NAD+): QWU03_23575.
